One subsystem of KBase model GCF_000276685.1, a genome-scale metabolic model of Taylorella equigenitalis ATCC 35865: 18 reactions and 11 genes.
The model file names no subsystems; reactions are grouped by the subsystem or pathway that their identifiers have in BiGG, VMH, KEGG or MetaCyc, so a group may be only a fragment of its pathway.

- H2O + Phosphoenolpyruvate + D-Arabinose5-phosphate -> Phosphate + 3-Deoxy-D-manno-octulosonate8-phosphate in the cytosol. phosphoenolpyruvate:D-arabinose-5-phosphate C-(1-carboxyvinyl)transferase (phosphate-hydrolysing, 2-carboxy-2-oxoethyl-forming) (EC 2.5.1.55, 4.1.2.16), encoded by KUI_RS05020.
- H2O + 3-Deoxy-D-manno-octulosonate8-phosphate -> Phosphate + KDO in the cytosol. 3-Deoxy-D-manno-octulosonate-8-phosphate 8-phosphohydrolase (EC 3.1.3.45), encoded by KUI_RS01250.
- CTP + KDO -> PPi + H+ + CMP-KDO in the cytosol. CTP:3-deoxy-D-manno-octulosonate cytidylyltransferase (EC 2.7.7.38), encoded by KUI_RS03795.
- CMP-KDO + KDO-lipid IV(A) <-> CMP + H+ + kdo2-lipid iva in the cytosol. CMP-3-deoxy-D-manno-oct-2-ulosonate:(KDO)-lipid IVA 3-deoxy-D-manno-oct-2-ulosonate transferase (EC 2.4.99.13), encoded by KUI_RS00260.
- kdo2-lipid iva + Dodecanoyl-ACP -> Lauroyl-KDO2-lipid IV(A) + ACP in the cytosol. Endotoxin Synthesis (lauroyl transferase) (EC 2.3.1.-, 2.3.1.241), encoded by KUI_RS07140.
- Lauroyl-KDO2-lipid IV(A) + Myristoyl-ACP -> kdo2-lipid a + ACP in the cytosol. Endotoxin Synthesis (myristoyl transferase) (EC 2.3.1.-), no gene assigned.
- CMP-KDO + Lipid IV(A) <-> CMP + H+ + KDO-lipid IV(A) in the cytosol. CMP-3-deoxy-D-manno-oct-2-ulosonate:lipid IVA 3-deoxy-D-manno-oct-2-ulosonate transferase (EC 2.4.99.12), encoded by KUI_RS00260.
- UDP-N-acetylglucosamine + H+ + HMA -> UDP-3-O-(beta-hydroxymyristoyl)-N-acetylglucosamine + ACP in the cytosol. (R)-3-Hydroxytetradecanoly-[acyl-carrier-protein]:UDP-N-acetyl-glucosamine 3-O-(3-hydroxytetradecanoyl)transferase (EC 2.3.1.129), encoded by KUI_RS03995.
- H2O + UDP-3-O-(beta-hydroxymyristoyl)-N-acetylglucosamine <-> Acetate + UDP-3-O-(beta-hydroxymyristoyl)-D-glucosamine in the cytosol. UDP-3-O-[(3R)-3-hydroxymyristoyl]-N-acetylglucosamine amidohydrolase (EC 3.5.1.108), encoded by KUI_RS06440.
- UDP-3-O-(beta-hydroxymyristoyl)-D-glucosamine + HMA -> UDP-2,3-bis(3-hydroxytetradecanoyl)glucosamine + ACP in the cytosol. (3R)-3-hydroxymyristoyl-[acyl-carrier protein]:UDP-3-O-[(3R)-3-hydroxymyristoyl]-alpha-D-glucosamine N-acetyltransferase (EC 2.3.1.191), encoded by KUI_RS03985.
- UDP-2,3-bis(3-hydroxytetradecanoyl)glucosamine + Lipid X <-> UDP + Lipid A disaccharide in the cytosol. UDP-2,3-bis(3-hydroxytetradecanoyl)glucosamine:2,3-bis-(3-hydroxytetradecanoyl)-alpha-D-glucosaminyl-1-phosphate 2,3-bis(3-hydroxytetradecanoyl)-glucosaminyltransferase (EC 2.4.1.182), encoded by KUI_RS04000.
- ATP + Lipid A disaccharide <-> ADP + H+ + Lipid IV(A) in the cytosol. ATP:2,3,2',3'-tetrakis(3-hydroxytetradecanoyl)-D-glucosaminyl-beta-D-1,6-glucosaminyl-alpha-phosphate 4-O'-phosphotransferase (EC 2.7.1.130), encoded by KUI_RS03800.
- H2O + UDP-2,3-bis(3-hydroxytetradecanoyl)glucosamine -> 2 H+ + UMP + Lipid X in the cytosol. UDP-2,3-bis[(3R)-3-hydroxymyristoyl]-alpha-D-glucosamine 2,3-bis[(3R)-3-hydroxymyristoyl]-beta-D-glucosaminyl 1-phosphate phosphohydrolase (EC 3.6.1.54), encoded by KUI_RS02940.
- Sedoheptulose7-phosphate -> D-Glycero-D-manno-heptose7-phosphate in the cytosol. D-glycero-beta-D-manno-heptose-7-phosphate aldose-ketose-isomerase (EC 5.3.1.28), no gene assigned.
- ATP + D-Glycero-D-manno-heptose7-phosphate -> ADP + H+ + D-Glycero-D-manno-heptose1-7-bisphosphate in the cytosol. ATP:D-glycero-beta-D-manno-heptose 7-phosphate 1-phosphotransferase (EC 2.7.1.167), no gene assigned.
- H2O + D-Glycero-D-manno-heptose1-7-bisphosphate -> Phosphate + D-Glycero-D-manno-heptose1-phosphate in the cytosol. D-glycero-beta-D-manno-heptose 1,7-bisphosphate 7-phosphohydrolase (EC 3.1.3.82), no gene assigned.
- ATP + D-Glycero-D-manno-heptose1-phosphate -> PPi + ADP-D-glycero-D-manno-heptose in the cytosol. ATP:D-glycero-beta-D-manno-heptose 1-phosphate adenylyltransferase (EC 2.7.7.70), no gene assigned.
- ADP-D-glycero-D-manno-heptose -> ADP-L-glycero-D-manno-heptose in the cytosol. ADP-D-glycero-D-manno-heptose 6-epimerase (EC 5.1.3.20), no gene assigned.

Subsystem: Lipopolysaccharide biosynthesis